One subsystem of Veillonella sp. 6_1_27 (cgj-tang/MAMBO_MCMC_run), a genome-scale metabolic model of Veillonella sp.: 5 reactions and 8 genes.
The model file names no subsystems; reactions are grouped by the subsystem or pathway that their identifiers have in BiGG, VMH, KEGG or MetaCyc, so a group may be only a fragment of its pathway.

1. glutamine synthetase, EC 6.3.1.2
   ATP + L-glutamate(1-) + Ammonium => ADP + L-glutamine + H+ + phosphate  (cytosol)
   Genes: 450749.3.peg.277 [g247]

2. L-Glutamate:NADP+ oxidoreductase (transaminating), EC 1.4.1.13
   2 L-glutamate(1-) + NADP+ <=> 2-Oxoglutarate + L-glutamine + H+ + NADPH  (cytosol)
   Genes: (0000000.0.peg.1072 [g254] and 0000000.0.peg.651 [g255]) or (0000000.0.peg.1072 [g254] and 0000000.0.peg.985 [g256])

3. glutamate dehydrogenase (NADP), EC 1.4.1.4
   L-glutamate(1-) + H2O + NADP+ <=> 2-Oxoglutarate + H+ + NADPH + Ammonium  (cytosol)
   Genes: 450749.3.peg.1184 [g253]

4. glutamate synthase (NADPH), EC 1.4.1.13
   2-Oxoglutarate + L-glutamine + H+ + NADPH => 2 L-glutamate(1-) + NADP+  (cytosol)
   Genes: 450749.3.peg.1072 [g259] and (450749.3.peg.651 [g260] or 450749.3.peg.985 [g261])

5. glutamate dehydrogenase (NAD), EC 1.4.1.4
   L-glutamate(1-) + H2O + NAD+ => 2-Oxoglutarate + H+ + NADH + Ammonium  (cytosol)
   Genes: 450749.3.peg.1184 [g253]

Genes: 450749.3.peg.277, 450749.3.peg.1184, 0000000.0.peg.1072, 0000000.0.peg.651, 0000000.0.peg.985, 450749.3.peg.1072, 450749.3.peg.651, 450749.3.peg.985

Subsystem: Glutamate metabolism